A KEGG organism pathway
Organism: Dokdonia sp. MED134 (Prokaryotes > Bacteria > Bacteroidota > Dokdonia) (part 4 of 6)
The steps and any description are KEGG's general ones. This genome's genes are matched to them by orthology.

Reaction sequence 54:
5) Shikimate <=> Shikimate 3-phosphate. ATP + Shikimate <=> ADP + Shikimate 3-phosphate (R02412, EC 2.7.1.71). Catalysed by shikimate kinase: aroK (MED134_13086).
6) Shikimate 3-phosphate <=> 5-O-(1-Carboxyvinyl)-3-phosphoshikimate. Phosphoenolpyruvate + Shikimate 3-phosphate <=> Orthophosphate + 5-O-(1-Carboxyvinyl)-3-phosphoshikimate (R03460, EC 2.5.1.19). Catalysed by 3-phosphoshikimate 1-carboxyvinyltransferase: MED134_16129.
7) 5-O-(1-Carboxyvinyl)-3-phosphoshikimate <=> Chorismate. 5-O-(1-Carboxyvinyl)-3-phosphoshikimate <=> Chorismate + Orthophosphate (R01714, EC 4.2.3.5). Catalysed by chorismate synthase: aroC (MED134_03779).

Reaction sequence 55 (genes listed for only part of it):
1) Glycine <=> L-Serine. 5,10-Methylenetetrahydrofolate + Glycine + H2O <=> Tetrahydrofolate + L-Serine (R00945, EC 2.1.2.1). Catalysed by glycine hydroxymethyltransferase: glyA (MED134_06589).
2) L-Serine <=> Hydroxypyruvate. L-Serine + Glyoxylate <=> Hydroxypyruvate + Glycine (R00588, EC 2.6.1.45). Catalysed by alanine-glyoxylate transaminase / serine-glyoxylate transaminase / serine-pyruvate transaminase: MED134_01785.
3) Hydroxypyruvate <=> D-Glycerate. Reaction R01388. No gene is listed for this step.
4) D-Glycerate <=> 2-Phospho-D-glycerate. Reaction R08572. No gene is listed for this step.
5) 2-Phospho-D-glycerate <=> Phosphoenolpyruvate. Reaction R00658 (eno), as in step 9 of reaction sequence 8.
6) Phosphoenolpyruvate <=> Oxaloacetate. Reaction R00345 (ppc), as in step 3 of reaction sequence 42.
7) Oxaloacetate <=> (S)-Malate. Reaction R00342 (mdh), as in step 10 of reaction sequence 2.
8) (S)-Malate <=> L-Malyl-CoA. Reaction R01256. No gene is listed for this step.
9) L-Malyl-CoA <=> Glyoxylate. Reaction R00473. No gene is listed for this step.
10) Glyoxylate <=> Glycine. Reaction R00588 (MED134_01785), as in step 2 of reaction sequence 55.

Reaction sequence 56 (genes listed for only part of it):
1) UDP <=> dUDP. Reaction R02018 (MED134_11170, MED134_11165), as in step 7 of reaction sequence 10.
2) dUDP <=> dUTP. Reaction R02331 (ndk), as in step 8 of reaction sequence 10.
3) dUTP <=> dUMP. dUTP + H2O <=> dUMP + Diphosphate (R02100, EC 3.6.1.23). Catalysed by dUTP diphosphatase: dut (MED134_09581).
4) dUMP <=> dTMP. dUMP + 5,10-Methylenetetrahydrofolate <=> Dihydrofolate + dTMP (R02101, EC 2.1.1.45). Catalysed by thymidylate synthase: thyA (MED134_00105).
5) dTMP <=> dTDP. Reaction R02094. No gene is listed for this step.
6) dTDP <=> dTTP. ATP + dTDP <=> ADP + dTTP (R02093, EC 2.7.4.6). Catalysed by nucleoside-diphosphate kinase: ndk.

Reaction sequence 57 (genes listed for only part of it):
1) L-Tyrosine <=> 3-(4-Hydroxyphenyl)pyruvate. L-Tyrosine + 2-Oxoglutarate <=> 3-(4-Hydroxyphenyl)pyruvate + L-Glutamate (R00734, EC 2.6.1.1, 2.6.1.9). Catalysed by aspartate aminotransferase: MED134_01460, MED134_12616; histidinol-phosphate aminotransferase: hisC.
2) 3-(4-Hydroxyphenyl)pyruvate <=> Homogentisate. 3-(4-Hydroxyphenyl)pyruvate + Oxygen <=> Homogentisate + CO2 (R02521, EC 1.13.11.27). Catalysed by 4-hydroxyphenylpyruvate dioxygenase: hppD (MED134_07821).
3) Homogentisate <=> 4-Maleylacetoacetate. Homogentisate + Oxygen <=> 4-Maleylacetoacetate (R02519, EC 1.13.11.5). Catalysed by homogentisate 1,2-dioxygenase: hmgA (MED134_07826).
4) 4-Maleylacetoacetate <=> 4-Fumarylacetoacetate. Reaction R03181. No gene is listed for this step.
5) 4-Fumarylacetoacetate <=> Acetoacetate + Fumarate. Acetoacetate + Fumarate <=> 4-Fumarylacetoacetate + H2O (R01364, EC 3.7.1.2). Catalysed by fumarylacetoacetase: fahA (MED134_06594).

Reaction sequence 58 (genes listed for only part of it):
1) L-Valine <=> 3-Methyl-2-oxobutanoic acid. Reaction R01214 (ilvE3, ilvE1, MED134_11746), as in step 5 of reaction sequence 5.
2) 3-Methyl-2-oxobutanoic acid <=> 2-Dehydropantoate. 5,10-Methylenetetrahydrofolate + 3-Methyl-2-oxobutanoic acid + H2O <=> Tetrahydrofolate + 2-Dehydropantoate (R01226, EC 2.1.2.11). Catalysed by 3-methyl-2-oxobutanoate hydroxymethyltransferase: panB (MED134_11996).
3) 2-Dehydropantoate <=> (R)-Pantoate. Reaction R02472. No gene is listed for this step.
4) New starting compound: L-Aspartate <=> beta-Alanine. L-Aspartate <=> beta-Alanine + CO2 (R00489, EC 4.1.1.11). Catalysed by aspartate 1-decarboxylase: panD (MED134_08086).
5) (R)-Pantoate + beta-Alanine <=> Pantothenate. ATP + (R)-Pantoate + beta-Alanine <=> AMP + Diphosphate + Pantothenate (R02473, EC 6.3.2.1). Catalysed by pantoate--beta-alanine ligase: panC (MED134_08081).

Reaction sequence 59 (genes listed for only part of it):
1) Acetyl-CoA <=> Acetoacetyl-CoA. 2 Acetyl-CoA <=> CoA + Acetoacetyl-CoA (R00238, EC 2.3.1.16, 2.3.1.9). Catalysed by acetyl-CoA C-acetyltransferase: phbA (MED134_05379); acetyl-CoA acyltransferase: fadA.
2) Acetoacetyl-CoA + Acetyl-CoA <=> (S)-3-Hydroxy-3-methylglutaryl-CoA. Reaction R01978. No gene is listed for this step.
3) (S)-3-Hydroxy-3-methylglutaryl-CoA <=> (R)-Mevalonate. Reaction R02082. No gene is listed for this step.
4) (R)-Mevalonate <=> (R)-5-Phosphomevalonate. ATP + (R)-Mevalonate <=> ADP + (R)-5-Phosphomevalonate (R02245, EC 2.7.1.36). Catalysed by mevalonate kinase: MED134_10845.
5) (R)-5-Phosphomevalonate <=> (R)-5-Diphosphomevalonate. Reaction R03245. No gene is listed for this step.
6) (R)-5-Diphosphomevalonate <=> Isopentenyl diphosphate. ATP + (R)-5-Diphosphomevalonate <=> ADP + Orthophosphate + Isopentenyl diphosphate + CO2 (R01121, EC 4.1.1.33). Catalysed by diphosphomevalonate decarboxylase: MED134_10840.
7) Isopentenyl diphosphate <=> Dimethylallyl diphosphate (R01123, EC 5.3.3.2). Catalysed by isopentenyl-diphosphate Delta-isomerase: idi (MED134_07374).

Reaction sequence 60 (genes listed for only part of it):
1) D-Gluconic acid <=> 2-Dehydro-3-deoxy-D-gluconate. Reaction R01538. No gene is listed for this step.
2) 2-Dehydro-3-deoxy-D-gluconate <=> 2-Dehydro-3-deoxy-6-phospho-D-gluconate. ATP + 2-Dehydro-3-deoxy-D-gluconate <=> ADP + 2-Dehydro-3-deoxy-6-phospho-D-gluconate (R01541, EC 2.7.1.45). Catalysed by 2-dehydro-3-deoxygluconokinase: kdgK (MED134_10625).
3) 2-Dehydro-3-deoxy-6-phospho-D-gluconate <=> D-Glyceraldehyde 3-phosphate + Pyruvate (R05605, EC 4.1.2.14). Catalysed by 2-dehydro-3-deoxyphosphogluconate aldolase / (4S)-4-hydroxy-2-oxoglutarate aldolase: eda (MED134_10620).
4) D-Glyceraldehyde 3-phosphate <=> 3-Phospho-D-glyceroyl phosphate. Reaction R01061 (gap, gapA3, gapA1), as in step 6 of reaction sequence 8.
5) 3-Phospho-D-glyceroyl phosphate <=> 3-Phospho-D-glycerate. Reaction R01512 (pgk), as in step 7 of reaction sequence 8.

Reaction sequence 61 (genes listed for only part of it):
1) D-Fructose 6-phosphate <=> D-Glucosamine 6-phosphate. L-Glutamine + D-Fructose 6-phosphate <=> L-Glutamate + D-Glucosamine 6-phosphate (R00768, EC 2.6.1.16). Catalysed by glutamine---fructose-6-phosphate transaminase (isomerizing): glmS (MED134_08066).
2) D-Glucosamine 6-phosphate <=> alpha-D-Glucosamine 1-phosphate. Reaction R02060. No gene is listed for this step.
3) alpha-D-Glucosamine 1-phosphate <=> N-Acetyl-alpha-D-glucosamine 1-phosphate. Reaction R05332. No gene is listed for this step.
4) N-Acetyl-alpha-D-glucosamine 1-phosphate <=> UDP-N-acetyl-alpha-D-glucosamine. Reaction R00416. No gene is listed for this step.
5) UDP-N-acetyl-alpha-D-glucosamine <=> UDP-N-acetyl-3-(1-carboxyvinyl)-D-glucosamine. Phosphoenolpyruvate + UDP-N-acetyl-alpha-D-glucosamine <=> UDP-N-acetyl-3-(1-carboxyvinyl)-D-glucosamine + Orthophosphate (R00660, EC 2.5.1.7). Catalysed by UDP-N-acetylglucosamine 1-carboxyvinyltransferase: murA (MED134_14216).
6) UDP-N-acetyl-3-(1-carboxyvinyl)-D-glucosamine <=> UDP-N-acetylmuramate. UDP-N-acetylmuramate + NAD+ <=> UDP-N-acetyl-3-(1-carboxyvinyl)-D-glucosamine + NADH + H+ (R03191, EC 1.3.1.98). Catalysed by UDP-N-acetylmuramate dehydrogenase: murB (MED134_01465). Alternatively: UDP-N-acetylmuramate + NADP+ <=> UDP-N-acetyl-3-(1-carboxyvinyl)-D-glucosamine + NADPH + H+ (R03192, EC 1.3.1.98). Catalysed by UDP-N-acetylmuramate dehydrogenase: murB.

Reaction sequence 62:
1) Chorismate <=> Prephenate (R01715, EC 5.4.99.5). Catalysed by chorismate mutase: MED134_01685.
2) Prephenate <=> Phenylpyruvate. Prephenate <=> Phenylpyruvate + H2O + CO2 (R01373, EC 4.2.1.51). Catalysed by prephenate dehydratase: pheA3 (MED134_01670).
3) Phenylpyruvate <=> L-Phenylalanine. L-Phenylalanine + 2-Oxoglutarate <=> Phenylpyruvate + L-Glutamate (R00694, EC 2.6.1.1, 2.6.1.9). Catalysed by aspartate aminotransferase: MED134_01460, MED134_12616; histidinol-phosphate aminotransferase: hisC.

Reaction sequence 63 (genes listed for only part of it):
1) Tetrahydrofolate <=> 5,10-Methylenetetrahydrofolate. Reaction R00945 (glyA), as in step 1 of reaction sequence 55.
2) 5,10-Methylenetetrahydrofolate <=> 5,10-Methenyltetrahydrofolate. 5,10-Methylenetetrahydrofolate + NADP+ <=> 5,10-Methenyltetrahydrofolate + NADPH (R01220, EC 1.5.1.5). Catalysed by methylenetetrahydrofolate dehydrogenase (NADP+) / methenyltetrahydrofolate cyclohydrolase: folD (MED134_03884).
3) 5,10-Methenyltetrahydrofolate <=> 10-Formyltetrahydrofolate. 5,10-Methenyltetrahydrofolate + H2O <=> 10-Formyltetrahydrofolate + H+ (R01655, EC 3.5.4.9). Catalysed by methylenetetrahydrofolate dehydrogenase (NADP+) / methenyltetrahydrofolate cyclohydrolase: folD.
4) 10-Formyltetrahydrofolate <=> Tetrahydrofolate. Reaction R00943. No gene is listed for this step.

Reaction sequence 64 (genes listed for only part of it):
1) Pyruvate <=> (R)-2-Methylmalate. Reaction R07399. No gene is listed for this step.
2) (R)-2-Methylmalate <=> 2-Methylmaleate. (R)-2-Methylmalate <=> 2-Methylmaleate + H2O (R03896, EC 4.2.1.35). Catalysed by 3-isopropylmalate/(R)-2-methylmalate dehydratase large subunit: leuC; 3-isopropylmalate/(R)-2-methylmalate dehydratase small subunit: leuD.
3) 2-Methylmaleate <=> D-erythro-3-Methylmalate. 2-Methylmaleate + H2O <=> D-erythro-3-Methylmalate (R03898, EC 4.2.1.35). Catalysed by 3-isopropylmalate/(R)-2-methylmalate dehydratase large subunit: leuC; 3-isopropylmalate/(R)-2-methylmalate dehydratase small subunit: leuD.
4) D-erythro-3-Methylmalate <=> 2-Oxobutanoate. 2-Oxobutanoate + CO2 + NADH + H+ <=> D-erythro-3-Methylmalate + NAD+ (R00994, EC 1.1.1.85). Catalysed by 3-isopropylmalate dehydrogenase: leuB.

Reaction sequence 65 (genes listed for only part of it):
1) Hydroxyproline <=> cis-4-Hydroxy-D-proline (R03296, EC 5.1.1.8). Catalysed by 4-hydroxyproline epimerase: MED134_07841.
2) cis-4-Hydroxy-D-proline <=> 1-Pyrroline-4-hydroxy-2-carboxylate. Reaction R11428. No gene is listed for this step.
3) 1-Pyrroline-4-hydroxy-2-carboxylate <=> 2,5-Dioxopentanoate. 1-Pyrroline-4-hydroxy-2-carboxylate + H2O <=> 2,5-Dioxopentanoate + Ammonia (R02280, EC 3.5.4.22). Catalysed by 1-pyrroline-4-hydroxy-2-carboxylate deaminase: dapA3 (MED134_07866).
4) 2,5-Dioxopentanoate <=> 2-Oxoglutarate. 2,5-Dioxopentanoate + NADP+ + H2O <=> 2-Oxoglutarate + NADPH + H+ (R00264, EC 1.2.1.26, 1.2.1.3). Catalysed by aldehyde dehydrogenase (NAD+): MED134_02560; 2,5-dioxopentanoate dehydrogenase: MED134_07851.

Reaction sequence 66 (genes listed for only part of it):
1) 3-Phospho-D-glycerate <=> 3-Phosphonooxypyruvate. 3-Phospho-D-glycerate + NAD+ <=> 3-Phosphonooxypyruvate + NADH + H+ (R01513, EC 1.1.1.95). Catalysed by D-3-phosphoglycerate dehydrogenase / 2-oxoglutarate reductase: serA1 (MED134_04354), serA3 (MED134_08336).
2) 3-Phosphonooxypyruvate <=> O-Phospho-L-serine. O-Phospho-L-serine + 2-Oxoglutarate <=> 3-Phosphonooxypyruvate + L-Glutamate (R04173, EC 2.6.1.52). Catalysed by phosphoserine aminotransferase: serC (MED134_04359).
3) O-Phospho-L-serine <=> L-Serine. Reaction R00582. No gene is listed for this step.

Reaction sequence 67 (genes listed for only part of it):
1) Propanoyl-CoA <=> (S)-Methylmalonyl-CoA. Reaction R01859. No gene is listed for this step.
2) (S)-Methylmalonyl-CoA <=> (R)-Methylmalonyl-CoA. (R)-Methylmalonyl-CoA <=> (S)-Methylmalonyl-CoA (R02765, EC 5.1.99.1). Catalysed by methylmalonyl-CoA/ethylmalonyl-CoA epimerase: MED134_00615.
3) (R)-Methylmalonyl-CoA <=> Succinyl-CoA (R00833, EC 5.4.99.2). Catalysed by methylmalonyl-CoA mutase: MED134_07726, MED134_07736.

Reaction sequence 68 (genes listed for only part of it):
1) GMP <=> Guanosine. GMP + H2O <=> Guanosine + Orthophosphate (R01227, EC 3.1.3.5). Catalysed by 5'-nucleotidase: MED134_02085; 5'/3'-nucleotidase: surE (MED134_00895).
2) Guanosine <=> Guanine. Guanosine + Orthophosphate <=> Guanine + alpha-D-Ribose 1-phosphate (R02147, EC 2.4.2.1). Catalysed by purine-nucleoside phosphorylase: punA (MED134_00750).
3) Guanine <=> Xanthine. Reaction R01676. No gene is listed for this step.
4) Xanthine <=> Urate. Reaction R02103 or R02107. No gene is listed for this step.

Reaction sequence 69 (genes listed for only part of it):
1) Lycopene <=> delta-Carotene. Reaction R06963. No gene is listed for this step.
2) delta-Carotene <=> alpha-Carotene (R06962, EC 5.5.1.19). Catalysed by lycopene beta-cyclase: crtY.
3) alpha-Carotene <=> Zeinoxanthin. alpha-Carotene + 2 Reduced ferredoxin + H+ + Oxygen <=> Zeinoxanthin + 2 Oxidized ferredoxin + H2O (R07530, EC 1.14.15.24). Catalysed by beta-carotene 3-hydroxylase: crtZ.
4) Zeinoxanthin <=> Lutein. Reaction R07531. No gene is listed for this step.

Further reactions:
(S)-3-Hydroxyhexadecanoyl-CoA <=> 3-Oxopalmitoyl-CoA. (S)-3-Hydroxyhexadecanoyl-CoA + NAD+ <=> 3-Oxopalmitoyl-CoA + NADH + H+ (R04737, EC 1.1.1.35). Catalysed by 3-hydroxyacyl-CoA dehydrogenase: fadB (MED134_06229).
3-Oxopalmitoyl-CoA <=> Tetradecanoyl-CoA + Acetyl-CoA. Tetradecanoyl-CoA + Acetyl-CoA <=> CoA + 3-Oxopalmitoyl-CoA (R03991, EC 2.3.1.16). Catalysed by acetyl-CoA acyltransferase: fadA.
(S)-3-Hydroxytetradecanoyl-CoA <=> 3-Oxotetradecanoyl-CoA. (S)-3-Hydroxytetradecanoyl-CoA + NAD+ <=> 3-Oxotetradecanoyl-CoA + NADH (R04739, EC 1.1.1.35). Catalysed by 3-hydroxyacyl-CoA dehydrogenase: fadB.
3-Oxotetradecanoyl-CoA <=> Lauroyl-CoA + Acetyl-CoA. Lauroyl-CoA + Acetyl-CoA <=> CoA + 3-Oxotetradecanoyl-CoA (R03858, EC 2.3.1.16). Catalysed by acetyl-CoA acyltransferase: fadA.
(S)-3-Hydroxydodecanoyl-CoA <=> 3-Oxododecanoyl-CoA. (S)-3-Hydroxydodecanoyl-CoA + NAD+ <=> 3-Oxododecanoyl-CoA + NADH + H+ (R04741, EC 1.1.1.35). Catalysed by 3-hydroxyacyl-CoA dehydrogenase: fadB.
3-Oxododecanoyl-CoA <=> Decanoyl-CoA + Acetyl-CoA. Decanoyl-CoA + Acetyl-CoA <=> CoA + 3-Oxododecanoyl-CoA (R04742, EC 2.3.1.16). Catalysed by acetyl-CoA acyltransferase: fadA.
(S)-Hydroxydecanoyl-CoA <=> 3-Oxodecanoyl-CoA. (S)-Hydroxydecanoyl-CoA + NAD+ <=> 3-Oxodecanoyl-CoA + NADH + H+ (R04743, EC 1.1.1.35). Catalysed by 3-hydroxyacyl-CoA dehydrogenase: fadB.
3-Oxodecanoyl-CoA <=> Octanoyl-CoA + Acetyl-CoA. Octanoyl-CoA + Acetyl-CoA <=> CoA + 3-Oxodecanoyl-CoA (R03778, EC 2.3.1.16). Catalysed by acetyl-CoA acyltransferase: fadA.
(S)-3-Hydroxyoctanoyl-CoA <=> 3-Oxooctanoyl-CoA. (S)-3-Hydroxyoctanoyl-CoA + NAD+ <=> 3-Oxooctanoyl-CoA + NADH + H+ (R04745, EC 1.1.1.35). Catalysed by 3-hydroxyacyl-CoA dehydrogenase: fadB.
3-Oxooctanoyl-CoA <=> Hexanoyl-CoA + Acetyl-CoA. Hexanoyl-CoA + Acetyl-CoA <=> CoA + 3-Oxooctanoyl-CoA (R04747, EC 2.3.1.16). Catalysed by acetyl-CoA acyltransferase: fadA.
(S)-Hydroxyhexanoyl-CoA <=> 3-Oxohexanoyl-CoA. (S)-Hydroxyhexanoyl-CoA + NAD+ <=> 3-Oxohexanoyl-CoA + NADH + H+ (R04748, EC 1.1.1.35). Catalysed by 3-hydroxyacyl-CoA dehydrogenase: fadB.
3-Oxohexanoyl-CoA <=> Butanoyl-CoA + Acetyl-CoA. Acetyl-CoA + Butanoyl-CoA <=> CoA + 3-Oxohexanoyl-CoA (R01177, EC 2.3.1.16, 2.3.1.9). Catalysed by acetyl-CoA C-acetyltransferase: phbA; acetyl-CoA acyltransferase: fadA.
Crotonoyl-CoA <=> (S)-3-Hydroxybutanoyl-CoA. (S)-3-Hydroxybutanoyl-CoA <=> Crotonoyl-CoA + H2O (R03026, EC 4.2.1.150). Catalysed by short-chain-enoyl-CoA hydratase: MED134_08736.
(S)-3-Hydroxybutanoyl-CoA <=> Acetoacetyl-CoA. (S)-3-Hydroxybutanoyl-CoA + NAD+ <=> Acetoacetyl-CoA + NADH + H+ (R01975, EC 1.1.1.35). Catalysed by 3-hydroxyacyl-CoA dehydrogenase: fadB.
2-Hydroxymuconate semialdehyde <=> 2-Hydroxymuconate. 2-Hydroxymuconate semialdehyde + NAD+ + H2O <=> 2-Hydroxymuconate + NADH + H+ (R02762, EC 1.2.1.85). Catalysed by aminomuconate-semialdehyde/2-hydroxymuconate-6-semialdehyde dehydrogenase: MED134_12911.
2-Hydroxy-5-methyl-cis,cis-muconic semialdehyde <=> 2-Hydroxy-5-methyl-cis,cis-muconate. 2-Hydroxy-5-methyl-cis,cis-muconic semialdehyde + NAD+ + H2O <=> 2-Hydroxy-5-methyl-cis,cis-muconate + NADH + H+ (R05353, EC 1.2.1.85). Catalysed by aminomuconate-semialdehyde/2-hydroxymuconate-6-semialdehyde dehydrogenase: MED134_12911.
3-Oxo-OPC8-CoA <=> OPC6-CoA. OPC6-CoA + Acetyl-CoA <=> CoA + 3-Oxo-OPC8-CoA (R07891, EC 2.3.1.16). Catalysed by acetyl-CoA acyltransferase: fadA.
3-Oxo-OPC6-CoA <=> OPC4-CoA. OPC4-CoA + Acetyl-CoA <=> CoA + 3-Oxo-OPC6-CoA (R07895, EC 2.3.1.16). Catalysed by acetyl-CoA acyltransferase: fadA.
3-Oxo-OPC4-CoA <=> (+)-7-Isojasmonic acid CoA. (+)-7-Isojasmonic acid CoA + Acetyl-CoA <=> CoA + 3-Oxo-OPC4-CoA (R07899, EC 2.3.1.16). Catalysed by acetyl-CoA acyltransferase: fadA.
Dolichyl phosphate <=> Dolichyl beta-D-glucosyl phosphate. UDP-glucose + Dolichyl phosphate <=> UDP + Dolichyl beta-D-glucosyl phosphate (R01005, EC 2.4.1.117). Catalysed by dolichyl-phosphate beta-glucosyltransferase: MED134_06714.
(2S)-Ethylmalonyl-CoA <=> (2R)-Ethylmalonyl-CoA (R09979, EC 5.1.99.1). Catalysed by methylmalonyl-CoA/ethylmalonyl-CoA epimerase: MED134_00615.
2-Oxoglutarate <=> L-Glutamate. L-Glutamate + NADP+ + H2O <=> 2-Oxoglutarate + Ammonia + NADPH + H+ (R00248, EC 1.4.1.13, 1.4.1.4). Catalysed by glutamate dehydrogenase (NADP+): gdhA (MED134_09951); glutamate synthase (NADPH) large chain: gltS3 (MED134_13936); glutamate synthase (NADPH) small chain: gltD (MED134_13941).
D-Erythrose 4-phosphate + Glycerone phosphate <=> Sedoheptulose 1,7-bisphosphate. Sedoheptulose 1,7-bisphosphate <=> Glycerone phosphate + D-Erythrose 4-phosphate (R01829, EC 4.1.2.13). Catalysed by fructose-bisphosphate aldolase, class II: fbaA.
5-Oxopentanoate <=> Glutarate. 5-Oxopentanoate + NAD+ + H2O <=> Glutarate + NADH + H+ (R02401, EC 1.2.1.20). Catalysed by succinate-semialdehyde dehydrogenase / glutarate-semialdehyde dehydrogenase: MED134_04509, MED134_05719.
Glutaryl-CoA <=> Crotonoyl-CoA. Glutaryl-CoA + Electron-transferring flavoprotein <=> Crotonoyl-CoA + Reduced electron-transferring flavoprotein + CO2 (R02488, EC 1.3.8.6). Catalysed by glutaryl-CoA dehydrogenase: MED134_07646.
L-2-Aminoadipate 6-semialdehyde <=> L-2-Aminoadipate (R13037). Catalysed by L-aminoadipate-semialdehyde dehydrogenase: MED134_09811.
Glyoxylate + L-Glutamate <=> 2-Oxoglutarate + Glycine. Glycine + 2-Oxoglutarate <=> Glyoxylate + L-Glutamate (R00372, EC 2.6.1.44). Catalysed by alanine-glyoxylate transaminase / serine-glyoxylate transaminase / serine-pyruvate transaminase: MED134_01785.
Glyoxylate <=> Glycine. L-Alanine + Glyoxylate <=> Pyruvate + Glycine (R00369, EC 2.6.1.44). Catalysed by alanine-glyoxylate transaminase / serine-glyoxylate transaminase / serine-pyruvate transaminase: MED134_01785.
Uridine <=> alpha-D-Ribose 1-phosphate. Uridine + Orthophosphate <=> Uracil + alpha-D-Ribose 1-phosphate (R01876, EC 2.4.2.3). Catalysed by uridine phosphorylase: udp (MED134_04659).
4-Amino-5-hydroxymethyl-2-methylpyrimidine diphosphate + 2-(2-Carboxy-4-methylthiazol-5-yl)ethyl phosphate <=> Thiamin monophosphate. 4-Amino-5-hydroxymethyl-2-methylpyrimidine diphosphate + 2-(2-Carboxy-4-methylthiazol-5-yl)ethyl phosphate <=> Thiamin monophosphate + Diphosphate + CO2 (R10712, EC 2.5.1.3). Catalysed by thiamine-phosphate pyrophosphorylase: thiE (MED134_07931).
Thiamin monophosphate <=> Thiamin diphosphate. ATP + Thiamin monophosphate <=> ADP + Thiamin diphosphate (R00617, EC 2.7.4.16). Catalysed by thiamine-monophosphate kinase: thiL (MED134_11110).
2-Methoxy-6-all-trans-polyprenyl-1,4-benzoquinol <=> 5-Methoxy-2-methyl-3-(all-trans-polyprenyl)benzene-1,4-diol. S-Adenosyl-L-methionine + 2-Methoxy-6-all-trans-polyprenyl-1,4-benzoquinol <=> S-Adenosyl-L-homocysteine + 5-Methoxy-2-methyl-3-(all-trans-polyprenyl)benzene-1,4-diol (R09737, EC 2.1.1.201). Catalysed by demethylmenaquinone methyltransferase / 2-methoxy-6-polyprenyl-1,4-benzoquinol methylase: ubiE.
Cob(II)yrinate a,c diamide <=> Adenosyl cobyrinate a,c diamide. 2 ATP + 2 Cob(II)yrinate a,c diamide + [Reduced NADPH---hemoprotein reductase] <=> 2 Triphosphate + 2 Adenosyl cobyrinate a,c diamide + [Oxidized NADPH---hemoprotein reductase] (R12184, EC 2.5.1.17). Catalysed by cob(I)alamin adenosyltransferase: MED134_13521.
Coproporphyrin III <=> Fe-coproporphyrin III. Fe-coproporphyrin III + 2 H+ <=> Coproporphyrin III + Fe2+ (R11329, EC 4.99.1.9). Catalysed by protoporphyrin/coproporphyrin ferrochelatase: hemH.
L-Leucine <=> 4-Methyl-2-oxopentanoate. L-Leucine + 2-Oxoglutarate <=> 4-Methyl-2-oxopentanoate + L-Glutamate (R01090, EC 2.6.1.42). Catalysed by branched-chain amino acid aminotransferase: ilvE3, ilvE1, MED134_11746.
4-Methyl-2-oxopentanoate + Thiamin diphosphate <=> 3-Methyl-1-hydroxybutyl-ThPP + CO2 (R07601, EC 1.2.4.4). Catalysed by 2-oxoisovalerate dehydrogenase E1 component: MED134_04684, MED134_11751.
3-Methyl-1-hydroxybutyl-ThPP + Enzyme N6-(lipoyl)lysine <=> [Dihydrolipoyllysine-residue (2-methylpropanoyl)transferase] S-(3-methylbutanoyl)dihydrolipoyllysine + Thiamin diphosphate (R07602, EC 1.2.4.4). Catalysed by 2-oxoisovalerate dehydrogenase E1 component: MED134_04684, MED134_11751.
3-Methylcrotonyl-CoA <=> 3-Methylglutaconyl-CoA. ATP + 3-Methylcrotonyl-CoA + HCO3- <=> ADP + Orthophosphate + 3-Methylglutaconyl-CoA (R04138, EC 6.4.1.4). Catalysed by 3-methylcrotonyl-CoA carboxylase beta subunit: MED134_02500.
(S)-3-Hydroxy-3-methylglutaryl-CoA <=> Acetoacetate. (S)-3-Hydroxy-3-methylglutaryl-CoA <=> Acetyl-CoA + Acetoacetate (R01360, EC 4.1.3.4). Catalysed by hydroxymethylglutaryl-CoA lyase: yngG (MED134_06289).
D-Glyceraldehyde 3-phosphate + Pyruvate <=> 1-Deoxy-D-xylulose 5-phosphate. Pyruvate + D-Glyceraldehyde 3-phosphate <=> 1-Deoxy-D-xylulose 5-phosphate + CO2 (R05636, EC 2.2.1.7). Catalysed by 1-deoxy-D-xylulose-5-phosphate synthase: dxs (MED134_11210).
Oxaloacetate <=> L-Aspartate. L-Aspartate + 2-Oxoglutarate <=> Oxaloacetate + L-Glutamate (R00355, EC 2.6.1.1). Catalysed by aspartate aminotransferase: MED134_01460, MED134_12616.
Anthraniloyl-CoA <=> 2-Methylquinolin-4-ol. Anthraniloyl-CoA + 2 Malonyl-CoA <=> 2-Methylquinolin-4-ol + 3 CO2 + 3 CoA (R12049, EC 2.3.1.-). Catalysed by acyl carrier protein: MED134_04734, acpP (MED134_09071).
Indoleglycerol phosphate <=> Indole. Indoleglycerol phosphate <=> Indole + D-Glyceraldehyde 3-phosphate (R02340, EC 4.2.1.20). Catalysed by tryptophan synthase alpha chain: trpA; tryptophan synthase beta chain: trpB.
Acetate <=> Acetyl-CoA. ATP + Acetate + CoA <=> AMP + Diphosphate + Acetyl-CoA (R00235, EC 6.2.1.1). Catalysed by acetyl-CoA synthetase: acs (MED134_07946).
5,10-Methylenetetrahydrofolate <=> 5-Methyltetrahydrofolate. 5-Methyltetrahydrofolate + NAD+ <=> 5,10-Methylenetetrahydrofolate + NADH + H+ (R07168, EC 1.5.1.54). Catalysed by methylenetetrahydrofolate reductase (NADH): metF (MED134_00255).
2-Oxo-3-hydroxy-4-phosphobutanoate <=> O-Phospho-4-hydroxy-L-threonine. O-Phospho-4-hydroxy-L-threonine + 2-Oxoglutarate <=> 2-Oxo-3-hydroxy-4-phosphobutanoate + L-Glutamate (R05085, EC 2.6.1.52). Catalysed by phosphoserine aminotransferase: serC.
3-Amino-2-oxopropyl phosphate <=> Pyridoxine phosphate. 3-Amino-2-oxopropyl phosphate + 1-Deoxy-D-xylulose 5-phosphate <=> Pyridoxine phosphate + Orthophosphate + 2 H2O (R05838, EC 2.6.99.2). Catalysed by pyridoxine 5-phosphate synthase: pdxJ (MED134_07571).
Pyridoxine phosphate <=> Pyridoxal phosphate. Pyridoxine phosphate + Oxygen <=> Hydrogen peroxide + Pyridoxal phosphate (R00278, EC 1.4.3.5). Catalysed by pyridoxamine 5'-phosphate oxidase: pdxH3 (MED134_00495), pdxH1 (MED134_06394).
IMP <=> Inosine. IMP + H2O <=> Inosine + Orthophosphate (R01126, EC 3.1.3.5). Catalysed by 5'-nucleotidase: MED134_02085; 5'/3'-nucleotidase: surE.
AMP <=> Adenosine. AMP + H2O <=> Adenosine + Orthophosphate (R00183, EC 3.1.3.5). Catalysed by 5'-nucleotidase: MED134_02085; 5'/3'-nucleotidase: surE.
Inosine <=> Hypoxanthine. Inosine + Orthophosphate <=> Hypoxanthine + alpha-D-Ribose 1-phosphate (R01863, EC 2.4.2.1). Catalysed by purine-nucleoside phosphorylase: punA.
Thiamin monophosphate <=> Thiamine. Thiamin monophosphate + H2O <=> Thiamine + Orthophosphate (R02135, EC 3.1.3.1, 3.1.3.100). Catalysed by alkaline phosphatase: MED134_12116; ribosome biogenesis GTPase / thiamine phosphate phosphatase: MED134_01695.
2-trans,6-trans-Farnesal <=> Farnesoic acid. 2-trans,6-trans-Farnesal + NAD+ + H2O <=> Farnesoic acid + NADH + H+ (R08146, EC 1.2.1.3). Catalysed by aldehyde dehydrogenase (NAD+): MED134_02560.
L-Threonine <=> 2-Oxobutanoate. L-Threonine <=> 2-Oxobutanoate + Ammonia (R00996, EC 4.3.1.19). Catalysed by threonine dehydratase: ilvA (MED134_02585).
(Gal)1 (GlcNAc)2 (S)1 <=> (Gal)1 (GlcNAc)1 (S)1. G13074 + H2O <=> G01391 + N-Acetyl-D-glucosamine (R07809, EC 3.2.1.52). Catalysed by hexosaminidase: MED134_03824.
(Gal)1 (GlcNAc)2 (S)2 <=> (Gal)1 (GlcNAc)1 (S)1. G13073 + H2O <=> G01391 + N-Acetyl-D-glucosamine 6-sulfate (R07810, EC 3.2.1.52). Catalysed by hexosaminidase: MED134_03824.
7,8-Dihydroneopterin 3'-triphosphate <=> 6-Pyruvoyltetrahydropterin. 7,8-Dihydroneopterin 3'-triphosphate <=> 6-Pyruvoyltetrahydropterin + Triphosphate (R04286, EC 4.2.3.12). Catalysed by 6-pyruvoyltetrahydropterin/6-carboxytetrahydropterin synthase: MED134_07369, MED134_08941.
L-Serine <=> O-Acetyl-L-serine. L-Serine + Acetyl-CoA <=> O-Acetyl-L-serine + CoA (R00586, EC 2.3.1.30). Catalysed by serine O-acetyltransferase: cysE1 (MED134_12821), cysE3 (MED134_13661).
Ammonia <=> L-Glutamine. ATP + L-Glutamate + Ammonia <=> ADP + Orthophosphate + L-Glutamine (R00253, EC 6.3.1.2). Catalysed by glutamine synthetase: glnA (MED134_03484), MED134_03489.
(2R)-3-Sulfolactate <=> 3-Sulfopyruvate. (2R)-3-Sulfolactate + NAD+ <=> 3-Sulfopyruvate + NADH + H+ (R07136, EC 1.1.1.37). Catalysed by malate dehydrogenase: mdh.
N-Acetylornithine <=> L-Ornithine. N-Acetylornithine + H2O <=> Acetate + L-Ornithine (R00669, EC 3.5.1.16). Catalysed by acetylornithine deacetylase: argE.
(GalNAc)2 (GlcA)1 (S)2 <=> (GalNAc)2 (GlcA)1 (S)1. G12336 + H2O <=> G13043 + Sulfate (R07823, EC 3.1.6.12). Catalysed by arylsulfatase B: MED134_14677.
4'-Dephosphorylated 1-PEtN-KDO-lipid A <=> H. pylori KDO-lipid A. 4'-Dephosphorylated 1-PEtN-KDO-lipid A + H2O <=> H. pylori KDO-lipid A + (R)-3-(Tetradecanoyloxy)hexadecanoic acid (R12204, EC 3.1.1.-). Catalysed by lipid A 3-O-deacylase: MED134_01170.
L-Serine <=> Pyruvate. L-Serine <=> Pyruvate + Ammonia (R00220, EC 4.3.1.17, 4.3.1.19). Catalysed by L-serine dehydratase: sdaA (MED134_12011); threonine dehydratase: ilvA.
3-Aminopropanal <=> beta-Alanine. 3-Aminopropanal + NAD+ + H2O <=> beta-Alanine + NADH + H+ (R00904, EC 1.2.1.3). Catalysed by aldehyde dehydrogenase (NAD+): MED134_02560.
8-Amino-7-(carboxyamino)nonanoate <=> Dethiobiotin. 8-Amino-7-(carboxyamino)nonanoate + ATP <=> Dethiobiotin + ADP + Orthophosphate (R12934, EC 6.3.3.3). Catalysed by dethiobiotin synthetase: bioD.
L-Histidine <=> Hercynine. L-Histidine + 3 S-Adenosyl-L-methionine + H+ <=> Hercynine + 3 S-Adenosyl-L-homocysteine (R01169, EC 2.1.1.44). Catalysed by L-histidine Nalpha-methyltransferase: MED134_00085.
UDP-2-acetamido-2-deoxy-alpha-D-ribo-hex-3-uluronate <=> UDP-2-acetamido-3-amino-2,3-dideoxy-alpha-D-glucuronate. UDP-2-acetamido-2-deoxy-alpha-D-ribo-hex-3-uluronate + L-Glutamate <=> UDP-2-acetamido-3-amino-2,3-dideoxy-alpha-D-glucuronate + 2-Oxoglutarate (R10141, EC 2.6.1.98). Catalysed by UDP-2-acetamido-2-deoxy-ribo-hexuluronate aminotransferase: MED134_00025.
L-Arginine <=> Agmatine. L-Arginine <=> Agmatine + CO2 (R00566, EC 4.1.1.19). Catalysed by arginine decarboxylase: MED134_05889.
N4-Acetylaminobutanal <=> 4-Acetamidobutanoate. N4-Acetylaminobutanal + NAD+ + H2O <=> 4-Acetamidobutanoate + NADH + H+ (R05050, EC 1.2.1.3). Catalysed by aldehyde dehydrogenase (NAD+): MED134_02560.
(S)-Malate <=> Pyruvate + CO2. (S)-Malate + NADP+ <=> Pyruvate + CO2 + NADPH + H+ (R00216, EC 1.1.1.40). Catalysed by malate dehydrogenase (oxaloacetate-decarboxylating)(NADP+): MED134_11446.
Sulfate <=> Adenylyl sulfate. ATP + Sulfate <=> Diphosphate + Adenylyl sulfate (R00529, EC 2.7.7.4). Catalysed by sulfate adenylyltransferase subunit 1: cysN (MED134_14712); sulfate adenylyltransferase subunit 2: cysD (MED134_14707).
3'-Phosphoadenylyl sulfate <=> Sulfite. Thioredoxin + 3'-Phosphoadenylyl sulfate <=> Thioredoxin disulfide + Sulfite + Adenosine 3',5'-bisphosphate (R02021, EC 1.8.4.8). Catalysed by phosphoadenosine phosphosulfate reductase: cysH (MED134_14702).
Sulfite <=> Hydrogen sulfide. Hydrogen sulfide + 3 NADP+ + 3 H2O <=> Sulfite + 3 NADPH + 3 H+ (R00858, EC 1.8.1.2). Catalysed by sulfite reductase (NADPH) flavoprotein alpha-component: MED134_06814.
UDP-alpha-D-galactose <=> UDP-glucose. UDP-glucose <=> UDP-alpha-D-galactose (R00291, EC 5.1.3.2). Catalysed by UDP-glucose 4-epimerase: galE1 (MED134_12026), galE3 (MED134_13061).
1-Acyl-sn-glycerol 3-phosphate <=> Phosphatidate. Phosphatidate + CoA <=> 1-Acyl-sn-glycerol 3-phosphate + Acyl-CoA (R02241, EC 2.3.1.51). Catalysed by 1-acyl-sn-glycerol-3-phosphate acyltransferase: MED134_08931.
4-Amino-5-hydroxymethyl-2-methylpyrimidine diphosphate + 4-Methyl-5-(2-phosphooxyethyl)thiazole <=> Thiamin monophosphate. 4-Amino-5-hydroxymethyl-2-methylpyrimidine diphosphate + 4-Methyl-5-(2-phosphooxyethyl)thiazole <=> Diphosphate + Thiamin monophosphate (R03223, EC 2.5.1.3). Catalysed by thiamine-phosphate pyrophosphorylase: thiE.
Canthaxanthin <=> Phoenicoxanthin. Canthaxanthin + 2 Reduced ferredoxin + H+ + Oxygen <=> Phoenicoxanthin + 2 Oxidized ferredoxin + H2O (R07568, EC 1.14.15.24). Catalysed by beta-carotene 3-hydroxylase: crtZ.

This pathway is Metabolic pathways - Dokdonia sp. MED134.
KEGG pathway dok01100
